Galactose metabolism in an organism or community that the file does not name
Subsystem of SRR9220338.asm1 (Gibbons-Lab/2021_microbiome_course_data), a genome-scale metabolic model of an organism or community that the file does not name. It holds 4 reactions and 3 genes.
The model file names no subsystems; reactions are grouped by the subsystem or pathway that their identifiers have in BiGG, VMH, KEGG or MetaCyc, so a group may be only a fragment of its pathway.

1. Galactose-6-phosphate isomerase
   D-Galactose 6-phosphate ⇌ D-Tagatose 6-phosphate  (cytosol)
   Genes: k141_48_110

2. CT6PT
   CTP + D-Tagatose 6-phosphate → CDP + H+ + D-Tagatose 1,6-biphosphate  (cytosol)
   Genes: k141_20_57

3. UT6PT
   D-Tagatose 6-phosphate + UTP → H+ + D-Tagatose 1,6-biphosphate + UDP  (cytosol)
   Genes: k141_20_57

4. Galactose 1 phosphate uridylyltransferase, EC 2.7.7.10, 2.7.7.64
   Alpha-D-Galactose 1-phosphate + H+ + UTP ⇌ Diphosphate + UDPgalactose  (cytosol)
   Genes: k141_190_124

Genes: k141_20_57, k141_48_110, k141_190_124